SRR9220644.asm1 (Gibbons-Lab/2021_microbiome_course_data): Exchange and demand reactions
Organism: an organism or community that the file does not name
268 reactions.

Boundary reactions, cytosol, leaves the system: 2-Octaprenyl-6-hydroxyphenol; Lipoate (protein bound); (2R,4S)-2-methyl-2,3,3,4-tetrahydroxytetrahydrofuran.

Boundary reactions, extracellular space, both ways: (R)-Propane-1,2-diol; (S)-Propane-1,2-diol; 1,4-alpha-D-glucan; 2,5-diketo-D-gluconate; 2-Dehydro-D-gluconate; 2 hydroxy 3 methyl butanoate; 2 hydroxy 3 methyl pentanoate; 2 Hydroxymethyl phenol; N 2 methyl 3 5 dinitrophenyl 4 methyl 3 5 dinitroaniline; 2 methylpropanoic acid; 2-Phosphoglycolate; 3,4-Dihydroxybenzoate; N N bis 3 5 dinitrotolyl amine; 3-Methylbutanoic acid; 3 methylbutanoic acid; 4-Aminobutanoate; 4-Aminobenzoate; 4-aminobenzoyl-glutamate; 4-Amino-5-hydroxymethyl-2-methylpyrimidine; 4-Hydroxy-benzyl alcohol; 4-Hydroxybenzoate; Trans 4 Hydroxy L proline; 4 Oxopentanoate; 5-Aminopentanoate; 5'-deoxyribose; L-alanine-L-glutamate; L-Cysteate; 4-aminobenzoate-glutamate; L Arabinitol; Acetate; Acetoacetate; Acetaldehyde; N-Acetyl-D-glucosamine; N-Acetyl-D-mannosamine; N-Acetylmuramate; N-Acetylneuraminate; R Acetoin; Acetamide; Adenine; Adenosine; Beta-Alanine; Ala L asp L; Ala L glu L; Ala-L-Thr-L; D-Alanine; L-Alanine; Ala-Gln; Ala-His; Ala-Leu; D-Alanyl-D-alanine; L-alanylglycine; N-Acetyl-D-glucosamine(anhydrous)N-Acetylmuramic acid; L-Arabinose; Arbutin; L-Arginine; L-Ascorbate; L-Asparagine; L-Aspartate; Biotin; Butyrate (n-C4:0); Benzoate; Calcium; Cellulose (n=4 repeating units); Cellobiose; Cys Gly; Choline; Choline sulfate; N,N'-diacetylchitobiose; Citrate; Chloride; Carboxymycobactin T (R=8 carbon, final carbon is carboxyl group); CO2; Coenzyme A; Co2+; L-Carnitine; Copper; Cu+; L-Cysteine; Cytidine; 2,3-dihydroxybenzoate; Diacetylchitobiose; Deoxyadenosine; Deoxycytidine; Dextrin; Deoxyguanosine; Dihydroxyacetone; Deoxyinosine; Deoxyribose; Deoxyuridine; Enterochelin; Ethanolamine; Fe2+; Iron (Fe3+); Fe(III)dicitrate; Ferrypyoverdine P putida KT2440 specific; Fe-enterobactin; Folate; Formate; D-Fructose; Fumarate; Sn-Glycero-3-phosphocholine; Glycerophosphoglycerol; Sn-Glycero-3-phospho-1-inositol; Glycerophosphoserine; Beta D-Galactose; D-Galactose; D-Galactarate; D-Galactonate; D Galactarate; Galactomannan(n=4 repeat units mannose, alpha-1,4 man); Galactomannan(n=6 repeat units mannose, alpha-1,4 man); Galactitol; D-Galacturonate; D-Glucosamine; D-Glucose; Alpha D-glucose; D Gluconate; D-Glucarate; D-Glucuronate; L-Glutamine; L-Glutamate; Beta-1,3/1,4-glucan (Barley, n=4, Glc beta1->3,4 Glc); Beta-1,3/1,4-glucan (Barley, n=6, Glc beta1->3,4 Glc); Gly asn L; Gly asp L; Gly-Cys; Glycine; Gly-Gln; Gly glu L; Gly-Leu; Gly-Met; Gly-Phe; Gly pro L C7H12N2O3; Gly-Tyr; D-Glyceraldehyde; Glycine betaine; Glycerol 2-phosphate; Glycerol 3-phosphate; (R)-Glycerate; Glycerol; Glycine-glycine-glutamine tripeptide; Oxidized glutathione; Reduced glutathione; Guanine; Hydrogen peroxide; H2O; Hydrogen sulfide; H+; Bicarbonate; Hexanesulfonate.

Boundary reactions, extracellular space, both ways: L-Histidine; Hydroquinone; Hypoxanthine; Isobutanol; Isocitrate; L-Isoleucine; Indole 3 acetate; Myo-Inositol; Inosine; Iron bound extracellular staphyloferrin A; Iron bound extracellular staphyloferrin B; Potassium; L-Lactate; Lactose; L-Leucine; Lipoate; Laminaribiose; L-Lysine; Lysine-glutamine-glycine tripeptide; Alpha Methyl D glucoside; L-Malate; Maltose; Maltoheptaose; Maltohexaose; Maltotriose; Maltotetraose; D-Mannose; Mannobiose (beta-1,4); 2(alpha-D-Mannosyl)-D-glycerate; Mannotriose (beta-1,4); Beta Methylglucoside; Melibiose; Methanol; Met L ala L C8H16N2O3S; D-Methionine; L-Methionine; L methionine R oxide; L Methionine S oxide; L-methionine-R-sulfoxide; L-Methionine Sulfoxide; Magnesium; Manganese; D-Mannitol 1-phosphate; D-Mannitol; Molybdate; Methanesulfonate; Nitrous oxide; Ammonium; Nitrite; Nitrate; Nitric oxide; O2; Octadecenoate (n-C18:1); L Ornithine; Ornithine; Oxalate; Phenylacetaldehyde; Phenylethyl alcohol; Phenethylamine; L-Phenylalanine; Protoheme; Phosphate; Propanoyl phosphate; Diphosphate; L-Proline; Proline-histidine-glutamine tripeptide; Putrescine; Pyoverdine P putida specific; Raffinose; D-Ribose; Riboflavin C17H20N4O6; L-Rhamnose; Sulfur; Salicylate; Salmochelin-S4; Salmochelin-S4-Fe-III; Salicin; D-Sorbitol; Selenate; D-Serine; L-Serine; Serine-glutamine-glycine tripeptide; Selenite; Sulfite; Sulfate; Spermidine; Staphyloferrin A; Staphyloferrin B; Succinate; Sucrose; L-tartrate; Taurine; Tetrathionate; Tagatose; Thiamin; L-Threonine; Thymidine; 2 4 6 Trinitrotoluene; Trehalose; L-Tryptophan; Thiosulfate; L-Tyrosine; Undecaprenyl diphosphate; Undecaprenyl phosphate; Uracil; Urate; Urea; Uridine; L-Valine; Xanthine; Xylotriose; D-Xylose; Xylan (4 backbone units, 1 glcur side chain); Xylobiose; Zinc.